Transport reactions in Homo sapiens (part 7 of 21)
Subsystem of blankName (saracardoso/Metabolic_Models), a genome-scale metabolic model of Homo sapiens. It holds 4034 reactions and 586 genes.

reaction | equation | compartment | EC | gene rule | PMID
MAR05958 | histidine [extracellular] + serine [cytosol] -> histidine [cytosol] + serine [extracellular] | several | - | SLC7A9 and SLC7A6 and SLC3A1 | 14770309, 14770310
MAR05845 | histidine [cytosol] + Na+ [extracellular] + serine [extracellular] -> histidine [extracellular] + Na+ [cytosol] + serine [cytosol] | several | - | SLC7A6 | 14770309, 14770310
MAR05959 | histidine [extracellular] + methionine [cytosol] -> histidine [cytosol] + methionine [extracellular] | several | - | SLC7A9 and SLC7A6 and SLC3A1 | 14770309, 14770310
MAR05850 | histidine [cytosol] + methionine [extracellular] + Na+ [extracellular] -> histidine [extracellular] + methionine [cytosol] + Na+ [cytosol] | several | - | SLC7A6 | 14770309, 14770310
MAR05960 | histidine [extracellular] + tryptophan [cytosol] -> histidine [cytosol] + tryptophan [extracellular] | several | - | SLC7A9 and SLC7A6 and SLC3A1 | 14770309, 14770310
MAR05855 | histidine [cytosol] + Na+ [extracellular] + tryptophan [extracellular] -> histidine [extracellular] + Na+ [cytosol] + tryptophan [cytosol] | several | - | SLC7A6 | 14770309, 14770310
MAR05961 | histidine [extracellular] + phenylalanine [cytosol] -> histidine [cytosol] + phenylalanine [extracellular] | several | - | SLC7A9 and SLC7A6 and SLC3A1 | 14770309, 14770310
MAR05860 | histidine [cytosol] + Na+ [extracellular] + phenylalanine [extracellular] -> histidine [extracellular] + Na+ [cytosol] + phenylalanine [cytosol] | several | - | SLC7A6 | 14770309, 14770310
MAR05962 | histidine [extracellular] + tyrosine [cytosol] -> histidine [cytosol] + tyrosine [extracellular] | several | - | SLC7A9 and SLC7A6 and SLC3A1 | 14770309, 14770310
MAR05865 | histidine [cytosol] + Na+ [extracellular] + tyrosine [extracellular] -> histidine [extracellular] + Na+ [cytosol] + tyrosine [cytosol] | several | - | SLC7A6 | 14770309, 14770310
MAR05964 | histidine [extracellular] + leucine [cytosol] -> histidine [cytosol] + leucine [extracellular] | several | - | SLC7A9 and SLC7A6 and SLC3A1 | 14770309, 14770310
MAR05875 | histidine [cytosol] + leucine [extracellular] + Na+ [extracellular] -> histidine [extracellular] + leucine [cytosol] + Na+ [cytosol] | several | - | SLC7A6 | 14770309, 14770310
MAR05965 | histidine [extracellular] + proline [cytosol] -> histidine [cytosol] + proline [extracellular] | several | - | SLC7A9 and SLC7A6 and SLC3A1 | 14770309, 14770310
MAR05880 | histidine [cytosol] + Na+ [extracellular] + proline [extracellular] -> histidine [extracellular] + Na+ [cytosol] + proline [cytosol] | several | - | SLC7A6 | 14770309, 14770310
MAR05967 | histidine [extracellular] + valine [cytosol] -> histidine [cytosol] + valine [extracellular] | several | - | SLC7A9 and SLC7A6 and SLC3A1 | 14770309, 14770310
MAR05890 | histidine [cytosol] + Na+ [extracellular] + valine [extracellular] -> histidine [extracellular] + Na+ [cytosol] + valine [cytosol] | several | - | SLC7A6 | 14770309, 14770310
MAR05968 | histidine [extracellular] + threonine [cytosol] -> histidine [cytosol] + threonine [extracellular] | several | - | SLC7A9 and SLC7A6 and SLC3A1 | 14770309, 14770310
MAR05895 | histidine [cytosol] + Na+ [extracellular] + threonine [extracellular] -> histidine [extracellular] + Na+ [cytosol] + threonine [cytosol] | several | - | SLC7A6 | 14770309, 14770310
MAR05969 | histidine [extracellular] + homoserine [cytosol] -> histidine [cytosol] + homoserine [extracellular] | several | - | SLC7A9 and SLC7A6 and SLC3A1 | 14770309, 14770310
MAR05900 | histidine [cytosol] + homoserine [extracellular] + Na+ [extracellular] -> histidine [extracellular] + homoserine [cytosol] + Na+ [cytosol] | several | - | SLC7A6 | 14770309, 14770310
MAR05970 | histidine [extracellular] + isoleucine [cytosol] -> histidine [cytosol] + isoleucine [extracellular] | several | - | SLC7A9 and SLC7A6 and SLC3A1 | 14770309, 14770310
MAR05905 | histidine [cytosol] + isoleucine [extracellular] + Na+ [extracellular] -> histidine [extracellular] + isoleucine [cytosol] + Na+ [cytosol] | several | - | SLC7A6 | 14770309, 14770310
MAR06384 | H+ [cytosol] + histidine [extracellular] + Na+ [extracellular] -> H+ [extracellular] + histidine [cytosol] + Na+ [cytosol] | several | - | SLC38A5 or SLC38A2 or SLC6A14 | 12845534 Closed in the default model.
MAR06303 | H+ [cytosol] + histidine [cytosol] + lysine [mitochondria] -> H+ [mitochondria] + histidine [mitochondria] + lysine [cytosol] | several | - | SLC25A2 | 14598172 Closed in the default model.
MAR06304 | histidine [mitochondria] + lysine [cytosol] + H+ [inner mitochondria] -> H+ [mitochondria] + histidine [cytosol] + lysine [mitochondria] | several | - | SLC25A2 | 14598172 Closed in the default model.
MAR06313 | H+ [cytosol] + histidine [cytosol] + ornithine [mitochondria] -> H+ [mitochondria] + histidine [mitochondria] + ornithine [cytosol] | several | - | SLC25A15 or SLC25A2 | 14598172 Closed in the default model.
MAR06314 | histidine [mitochondria] + ornithine [cytosol] + H+ [inner mitochondria] -> H+ [mitochondria] + histidine [cytosol] + ornithine [mitochondria] | several | - | SLC25A15 or SLC25A2 | 14598172 Closed in the default model.
MAR06316 | citrulline [mitochondria] + histidine [cytosol] + H+ [inner mitochondria] -> citrulline [cytosol] + H+ [mitochondria] + histidine [mitochondria] | several | - | SLC25A2 | 14598172 Closed in the default model.
MAR06305 | citrulline [cytosol] + H+ [cytosol] + lysine [mitochondria] -> citrulline [mitochondria] + H+ [mitochondria] + lysine [cytosol] | several | - | SLC25A2 | 14598172 Closed in the default model.
MAR06306 | citrulline [mitochondria] + lysine [cytosol] + H+ [inner mitochondria] -> citrulline [cytosol] + H+ [mitochondria] + lysine [mitochondria] | several | - | SLC25A2 | 14598172 Closed in the default model.
MAR06315 | citrulline [cytosol] + histidine [mitochondria] + H+ [inner mitochondria] -> citrulline [mitochondria] + H+ [mitochondria] + histidine [cytosol] | several | - | SLC25A2 | 14598172 Closed in the default model.
MAR06317 | citrulline [mitochondria] + ornithine [cytosol] + H+ [inner mitochondria] -> citrulline [cytosol] + H+ [mitochondria] + ornithine [mitochondria] | several | - | SLC25A15 or SLC25A2 | 14598172 Closed in the default model.
MAR06318 | citrulline [cytosol] + H+ [cytosol] + ornithine [mitochondria] -> citrulline [mitochondria] + H+ [mitochondria] + ornithine [cytosol] | several | - | SLC25A15 or SLC25A2 | 14598172 Closed in the default model.
MAR06327 | citrulline [mitochondria] + H+ [inner mitochondria] -> citrulline [cytosol] + H+ [mitochondria] | several | - | SLC25A15 or SLC25A2 | 14598172, 8132483 Closed in the default model.
MAR02226: Amino Acid-Polyamine-Organocation (Apc) Tcdb:2.A.3.8.15 | citrulline [cytosol] + ornithine [extracellular] -> citrulline [extracellular] + ornithine [cytosol] | several | - | SLC7A9 | 14770309, 14770310 Closed in the default model.
MAR05579 | lysine [cytosol] + ornithine [extracellular] <-> lysine [extracellular] + ornithine [cytosol] | several | - | SLC7A6 or SLC7A5 | 14770309, 14770310
MAR05071 | lysine [extracellular] -> lysine [cytosol] | several | - | SLC7A2 or SLC38A4 or SLC7A1 or SLC7A3 | 17466261, 7718542, 10049700, 10072483, 10391915, 10574970, 11004451, 11311135, 11389679, 11557028, 11564694, 11742812, 11827462, 12117417, 12824232, 14574404, 14770310, 7690540, 9751058, 9759917, 12883891, 16288981, 1904693, 4424190, 6432599, 9868191, 15465786, 16082501 Closed in the default model.
MAR05842 | lysine [cytosol] + Na+ [extracellular] + serine [extracellular] -> lysine [extracellular] + Na+ [cytosol] + serine [cytosol] | several | - | SLC7A6 or SLC3A1 or SLC7A7 | 14770309, 14770310 Closed in the default model.
MAR05910 | lysine [extracellular] + serine [cytosol] -> lysine [cytosol] + serine [extracellular] | several | - | SLC7A9 and SLC7A6 and SLC3A1 | 14770309, 14770310
MAR05847 | lysine [cytosol] + methionine [extracellular] + Na+ [extracellular] -> lysine [extracellular] + methionine [cytosol] + Na+ [cytosol] | several | - | SLC7A6 | 14770309, 14770310
MAR05911 | lysine [extracellular] + methionine [cytosol] -> lysine [cytosol] + methionine [extracellular] | several | - | SLC7A9 and SLC7A6 and SLC3A1 | 14770309, 14770310
MAR05852 | lysine [cytosol] + Na+ [extracellular] + tryptophan [extracellular] -> lysine [extracellular] + Na+ [cytosol] + tryptophan [cytosol] | several | - | SLC7A6 | 14770309, 14770310
MAR05912 | lysine [extracellular] + tryptophan [cytosol] -> lysine [cytosol] + tryptophan [extracellular] | several | - | SLC7A9 and SLC7A6 and SLC3A1 | 14770309, 14770310
MAR05857 | lysine [cytosol] + Na+ [extracellular] + phenylalanine [extracellular] -> lysine [extracellular] + Na+ [cytosol] + phenylalanine [cytosol] | several | - | SLC7A6 | 14770309, 14770310
MAR05913 | lysine [extracellular] + phenylalanine [cytosol] -> lysine [cytosol] + phenylalanine [extracellular] | several | - | SLC7A9 and SLC7A6 and SLC3A1 | 14770309, 14770310
MAR05862 | lysine [cytosol] + Na+ [extracellular] + tyrosine [extracellular] -> lysine [extracellular] + Na+ [cytosol] + tyrosine [cytosol] | several | - | SLC7A6 | 14770309, 14770310
MAR05914 | lysine [extracellular] + tyrosine [cytosol] -> lysine [cytosol] + tyrosine [extracellular] | several | - | SLC7A9 and SLC7A6 and SLC3A1 | 14770309, 14770310
MAR05872 | leucine [extracellular] + lysine [cytosol] + Na+ [extracellular] -> leucine [cytosol] + lysine [extracellular] + Na+ [cytosol] | several | - | SLC7A6 | 14770309, 14770310
MAR05085 | leucine [cytosol] -> leucine [extracellular] | several | - | (SLC7A8 and SLC3A2) or SLC7A2 or SLC7A5 or SLC36A1 or SLC7A1 or SLC43A1 or SLC7A7 or SLC7A3 or SLC43A2 | 12930836, 16288981, 911815, 10049700, 10574970, 11389679, 11557028, 11564694, 12824232, 14574404 Closed in the default model.
MAR05315 | leucine [extracellular] + Na+ [extracellular] -> leucine [cytosol] + Na+ [cytosol] | several | - | SLC7A2 or SLC6A15 or SLC38A1 or SLC38A2 or SLC38A4 or SLC7A1 or SLC7A3 or SLC3A2 or SLC6A19 or SLC6A14 | 12930836, 17322374 Closed in the default model.
MAR05505 | leucine [cytosol] + serine [extracellular] <-> leucine [extracellular] + serine [cytosol] | several | - | SLC7A5 | 14770309, 14770310
MAR05516 | leucine [cytosol] + methionine [extracellular] <-> leucine [extracellular] + methionine [cytosol] | several | - | SLC7A5 and SLC3A2 | 14770309, 14770310
MAR05526 | leucine [cytosol] + tryptophan [extracellular] <-> leucine [extracellular] + tryptophan [cytosol] | several | - | SLC7A5 | 14770309, 14770310
MAR05535 | leucine [cytosol] + phenylalanine [extracellular] <-> leucine [extracellular] + phenylalanine [cytosol] | several | - | SLC7A5 or ABCA1 | 14770309, 14770310
MAR05543 | leucine [cytosol] + tyrosine [extracellular] <-> leucine [extracellular] + tyrosine [cytosol] | several | - | SLC7A5 | 14770309, 14770310
MAR05557 | leucine [cytosol] + proline [extracellular] <-> leucine [extracellular] + proline [cytosol] | several | - | SLC7A5 | 14770309, 14770310
MAR05559 | leucine [cytosol] + valine [extracellular] <-> leucine [extracellular] + valine [cytosol] | several | - | SLC7A5 | 14770309, 14770310
MAR05560 | leucine [cytosol] + threonine [extracellular] <-> leucine [extracellular] + threonine [cytosol] | several | - | SLC7A5 | 14770309, 14770310
MAR05561 | homoserine [cytosol] + leucine [extracellular] <-> homoserine [extracellular] + leucine [cytosol] | several | - | SLC7A5 | 14770309, 14770310
MAR05441 | homoserine [cytosol] <-> homoserine [extracellular] | several | - | SLC43A1 | 12930836, 16288981, 911815, 10049700, 10574970, 11389679, 11557028, 11564694, 12824232, 14574404
MAR05510 | homoserine [cytosol] + serine [extracellular] <-> homoserine [extracellular] + serine [cytosol] | several | - | SLC7A5 | 14770309, 14770310
MAR05521 | homoserine [cytosol] + methionine [extracellular] <-> homoserine [extracellular] + methionine [cytosol] | several | - | SLC7A5 | 14770309, 14770310
MAR05531 | homoserine [cytosol] + tryptophan [extracellular] <-> homoserine [extracellular] + tryptophan [cytosol] | several | - | SLC7A5 or ABCA1 | 14770309, 14770310
MAR05540 | homoserine [cytosol] + phenylalanine [extracellular] <-> homoserine [extracellular] + phenylalanine [cytosol] | several | - | SLC7A5 or ABCA1 | 14770309, 14770310
MAR05548 | homoserine [cytosol] + tyrosine [extracellular] <-> homoserine [extracellular] + tyrosine [cytosol] | several | - | SLC7A5 | 14770309, 14770310
MAR05566 | homoserine [cytosol] + proline [extracellular] <-> homoserine [extracellular] + proline [cytosol] | several | - | SLC7A5 | 14770309, 14770310
MAR05573 | homoserine [cytosol] + valine [extracellular] <-> homoserine [extracellular] + valine [cytosol] | several | - | SLC7A5 | 14770309, 14770310
MAR05575 | homoserine [cytosol] + threonine [extracellular] <-> homoserine [extracellular] + threonine [cytosol] | several | - | SLC7A5 | 14770309, 14770310
MAR05577 | homoserine [cytosol] + isoleucine [extracellular] <-> homoserine [extracellular] + isoleucine [cytosol] | several | - | SLC7A5 | 14770309, 14770310
MAR05800 | homoserine [extracellular] + Na+ [extracellular] + serine [cytosol] -> homoserine [cytosol] + Na+ [cytosol] + serine [extracellular] | several | - | SLC7A6 | 14770309, 14770310
MAR05645 | homoserine [cytosol] + Na+ [extracellular] + serine [extracellular] -> homoserine [extracellular] + Na+ [cytosol] + serine [cytosol] | several | - | SLC7A6 or SLC7A5 | 14770309, 14770310
MAR05801 | homoserine [extracellular] + methionine [cytosol] + Na+ [extracellular] -> homoserine [cytosol] + methionine [extracellular] + Na+ [cytosol] | several | - | SLC7A6 | 14770309, 14770310
MAR05660 | homoserine [cytosol] + methionine [extracellular] + Na+ [extracellular] -> homoserine [extracellular] + methionine [cytosol] + Na+ [cytosol] | several | - | SLC7A6 or SLC7A5 | 14770309, 14770310
MAR05802 | homoserine [extracellular] + Na+ [extracellular] + tryptophan [cytosol] -> homoserine [cytosol] + Na+ [cytosol] + tryptophan [extracellular] | several | - | SLC7A6 | 14770309, 14770310
MAR05675 | homoserine [cytosol] + Na+ [extracellular] + tryptophan [extracellular] -> homoserine [extracellular] + Na+ [cytosol] + tryptophan [cytosol] | several | - | SLC7A6 or SLC7A5 | 14770309, 14770310
MAR05803 | homoserine [extracellular] + Na+ [extracellular] + phenylalanine [cytosol] -> homoserine [cytosol] + Na+ [cytosol] + phenylalanine [extracellular] | several | - | SLC7A6 | 14770309, 14770310
MAR05690 | homoserine [cytosol] + Na+ [extracellular] + phenylalanine [extracellular] -> homoserine [extracellular] + Na+ [cytosol] + phenylalanine [cytosol] | several | - | SLC7A6 | 14770309, 14770310
MAR05804 | homoserine [extracellular] + Na+ [extracellular] + tyrosine [cytosol] -> homoserine [cytosol] + Na+ [cytosol] + tyrosine [extracellular] | several | - | SLC7A6 | 14770309, 14770310
MAR05705 | homoserine [cytosol] + Na+ [extracellular] + tyrosine [extracellular] -> homoserine [extracellular] + Na+ [cytosol] + tyrosine [cytosol] | several | - | SLC7A6 | 14770309, 14770310
MAR05806 | homoserine [extracellular] + leucine [cytosol] + Na+ [extracellular] -> homoserine [cytosol] + leucine [extracellular] + Na+ [cytosol] | several | - | SLC7A6 | 14770309, 14770310
MAR05735 | homoserine [cytosol] + leucine [extracellular] + Na+ [extracellular] -> homoserine [extracellular] + leucine [cytosol] + Na+ [cytosol] | several | - | SLC7A6 | 14770309, 14770310
MAR05807 | homoserine [extracellular] + Na+ [extracellular] + proline [cytosol] -> homoserine [cytosol] + Na+ [cytosol] + proline [extracellular] | several | - | SLC7A6 | 14770309, 14770310
MAR05750 | homoserine [cytosol] + Na+ [extracellular] + proline [extracellular] -> homoserine [extracellular] + Na+ [cytosol] + proline [cytosol] | several | - | SLC7A6 | 14770309, 14770310
MAR05809 | homoserine [extracellular] + Na+ [extracellular] + valine [cytosol] -> homoserine [cytosol] + Na+ [cytosol] + valine [extracellular] | several | - | SLC7A6 | 14770309, 14770310
MAR05780 | homoserine [cytosol] + Na+ [extracellular] + valine [extracellular] -> homoserine [extracellular] + Na+ [cytosol] + valine [cytosol] | several | - | SLC7A6 | 14770309, 14770310
MAR05810 | homoserine [extracellular] + Na+ [extracellular] + threonine [cytosol] -> homoserine [cytosol] + Na+ [cytosol] + threonine [extracellular] | several | - | SLC7A6 | 14770309, 14770310
MAR05795 | homoserine [cytosol] + Na+ [extracellular] + threonine [extracellular] -> homoserine [extracellular] + Na+ [cytosol] + threonine [cytosol] | several | - | SLC7A6 | 14770309, 14770310
MAR05811 | homoserine [extracellular] + isoleucine [cytosol] + Na+ [extracellular] -> homoserine [cytosol] + isoleucine [extracellular] + Na+ [cytosol] | several | - | SLC7A6 | 14770309, 14770310
MAR05826 | homoserine [cytosol] + isoleucine [extracellular] + Na+ [extracellular] -> homoserine [extracellular] + isoleucine [cytosol] + Na+ [cytosol] | several | - | SLC7A6 | 14770309, 14770310
MAR05897 | homoserine [extracellular] + lysine [cytosol] + Na+ [extracellular] -> homoserine [cytosol] + lysine [extracellular] + Na+ [cytosol] | several | - | SLC7A6 | 14770309, 14770310
MAR05921 | homoserine [cytosol] + lysine [extracellular] -> homoserine [extracellular] + lysine [cytosol] | several | - | SLC7A9 and SLC7A6 and SLC3A1 | 14770309, 14770310
MAR05899 | homoserine [extracellular] + Na+ [extracellular] + ornithine [cytosol] -> homoserine [cytosol] + Na+ [cytosol] + ornithine [extracellular] | several | - | SLC7A6 | 14770309, 14770310
MAR05953 | homoserine [cytosol] + ornithine [extracellular] -> homoserine [extracellular] + ornithine [cytosol] | several | - | SLC7A9 and SLC7A6 and SLC3A1 | 14770309, 14770310
MAR06379 | homoserine [extracellular] + Na+ [extracellular] -> homoserine [cytosol] + Na+ [cytosol] | several | - | SLC7A2 or SLC7A1 or SLC7A3 | 12845534, 10823827, 11452978, 15632147 Closed in the default model.
MAR06383 | H+ [cytosol] + homoserine [extracellular] + Na+ [extracellular] -> H+ [extracellular] + homoserine [cytosol] + Na+ [cytosol] | several | - | SLC7A2 or SLC7A1 or SLC7A3 | 12845534 Closed in the default model.
MAR05844 | Na+ [extracellular] + ornithine [cytosol] + serine [extracellular] -> Na+ [cytosol] + ornithine [extracellular] + serine [cytosol] | several | - | SLC7A6 | 14770309, 14770310
MAR05094 | ornithine [extracellular] -> ornithine [cytosol] | several | - | SLC7A2 or SLC38A4 or SLC7A1 or SLC7A3 | 14770310, 11004451, 15465786, 16082501, 17466261, 7718542, 10049700, 10072483, 10391915, 10574970, 11311135, 11389679, 11557028, 11564694, 11742812, 11827462, 12117417, 12824232, 14574404, 7690540, 9751058, 9759917, 12883891, 16288981, 1904693, 4424190, 6432599, 9868191 Closed in the default model.
MAR05849 | methionine [extracellular] + Na+ [extracellular] + ornithine [cytosol] -> methionine [cytosol] + Na+ [cytosol] + ornithine [extracellular] | several | - | SLC7A6 | 14770309, 14770310
MAR05500 | methionine [cytosol] + serine [extracellular] <-> methionine [extracellular] + serine [cytosol] | several | - | SLC7A5 | 14770309, 14770310
MAR05512 | methionine [cytosol] + tryptophan [extracellular] <-> methionine [extracellular] + tryptophan [cytosol] | several | - | SLC7A5 | 14770309, 14770310
MAR05513 | methionine [cytosol] + phenylalanine [extracellular] <-> methionine [extracellular] + phenylalanine [cytosol] | several | - | SLC7A5 | 14770309, 14770310
MAR05514 | methionine [cytosol] + tyrosine [extracellular] <-> methionine [extracellular] + tyrosine [cytosol] | several | - | SLC7A5 | 14770309, 14770310
MAR05517 | methionine [cytosol] + proline [extracellular] <-> methionine [extracellular] + proline [cytosol] | several | - | SLC7A5 | 14770309, 14770310
MAR05519 | methionine [cytosol] + valine [extracellular] <-> methionine [extracellular] + valine [cytosol] | several | - | SLC7A5 | 14770309, 14770310
MAR05520 | methionine [cytosol] + threonine [extracellular] <-> methionine [extracellular] + threonine [cytosol] | several | - | SLC7A5 | 14770309, 14770310
MAR05522 | isoleucine [cytosol] + methionine [extracellular] <-> isoleucine [extracellular] + methionine [cytosol] | several | - | SLC7A5 | 14770309, 14770310
MAR05511 | isoleucine [cytosol] + serine [extracellular] <-> isoleucine [extracellular] + serine [cytosol] | several | - | SLC7A5 | 14770309, 14770310
MAR05532 | isoleucine [cytosol] + tryptophan [extracellular] <-> isoleucine [extracellular] + tryptophan [cytosol] | several | - | SLC7A5 or ABCA1 | 14770309, 14770310
MAR05541 | isoleucine [cytosol] + phenylalanine [extracellular] <-> isoleucine [extracellular] + phenylalanine [cytosol] | several | - | SLC7A5 or ABCA1 | 14770309, 14770310
MAR05549 | isoleucine [cytosol] + tyrosine [extracellular] <-> isoleucine [extracellular] + tyrosine [cytosol] | several | - | SLC7A5 | 14770309, 14770310
MAR05562 | isoleucine [cytosol] + leucine [extracellular] <-> isoleucine [extracellular] + leucine [cytosol] | several | - | SLC7A5 | 14770309, 14770310
MAR05567 | isoleucine [cytosol] + proline [extracellular] <-> isoleucine [extracellular] + proline [cytosol] | several | - | SLC7A5 | 14770309, 14770310
MAR05574 | isoleucine [cytosol] + valine [extracellular] <-> isoleucine [extracellular] + valine [cytosol] | several | - | SLC7A5 | 14770309, 14770310
MAR05576 | isoleucine [cytosol] + threonine [extracellular] <-> isoleucine [extracellular] + threonine [cytosol] | several | - | SLC7A5 | 14770309, 14770310
MAR05815 | isoleucine [extracellular] + Na+ [extracellular] + serine [cytosol] -> isoleucine [cytosol] + Na+ [cytosol] + serine [extracellular] | several | - | SLC7A6 | 14770309, 14770310
MAR05646 | isoleucine [cytosol] + Na+ [extracellular] + serine [extracellular] -> isoleucine [extracellular] + Na+ [cytosol] + serine [cytosol] | several | - | SLC7A6 or SLC7A5 | 14770309, 14770310
MAR05816 | isoleucine [extracellular] + methionine [cytosol] + Na+ [extracellular] -> isoleucine [cytosol] + methionine [extracellular] + Na+ [cytosol] | several | - | SLC7A6 | 14770309, 14770310
MAR05661 | isoleucine [cytosol] + methionine [extracellular] + Na+ [extracellular] -> isoleucine [extracellular] + methionine [cytosol] + Na+ [cytosol] | several | - | SLC7A6 or SLC7A5 | 14770309, 14770310
MAR05817 | isoleucine [extracellular] + Na+ [extracellular] + tryptophan [cytosol] -> isoleucine [cytosol] + Na+ [cytosol] + tryptophan [extracellular] | several | - | SLC7A6 | 14770309, 14770310
MAR05676 | isoleucine [cytosol] + Na+ [extracellular] + tryptophan [extracellular] -> isoleucine [extracellular] + Na+ [cytosol] + tryptophan [cytosol] | several | - | SLC7A6 or SLC7A5 | 14770309, 14770310
MAR05818 | isoleucine [extracellular] + Na+ [extracellular] + phenylalanine [cytosol] -> isoleucine [cytosol] + Na+ [cytosol] + phenylalanine [extracellular] | several | - | SLC7A6 | 14770309, 14770310
MAR05691 | isoleucine [cytosol] + Na+ [extracellular] + phenylalanine [extracellular] -> isoleucine [extracellular] + Na+ [cytosol] + phenylalanine [cytosol] | several | - | SLC7A6 | 14770309, 14770310
MAR05819 | isoleucine [extracellular] + Na+ [extracellular] + tyrosine [cytosol] -> isoleucine [cytosol] + Na+ [cytosol] + tyrosine [extracellular] | several | - | SLC7A6 | 14770309, 14770310
MAR05706 | isoleucine [cytosol] + Na+ [extracellular] + tyrosine [extracellular] -> isoleucine [extracellular] + Na+ [cytosol] + tyrosine [cytosol] | several | - | SLC7A6 | 14770309, 14770310
MAR05821 | isoleucine [extracellular] + leucine [cytosol] + Na+ [extracellular] -> isoleucine [cytosol] + leucine [extracellular] + Na+ [cytosol] | several | - | SLC7A6 | 14770309, 14770310
MAR05736 | isoleucine [cytosol] + leucine [extracellular] + Na+ [extracellular] -> isoleucine [extracellular] + leucine [cytosol] + Na+ [cytosol] | several | - | SLC7A6 | 14770309, 14770310
MAR05822 | isoleucine [extracellular] + Na+ [extracellular] + proline [cytosol] -> isoleucine [cytosol] + Na+ [cytosol] + proline [extracellular] | several | - | SLC7A6 | 14770309, 14770310
MAR05751 | isoleucine [cytosol] + Na+ [extracellular] + proline [extracellular] -> isoleucine [extracellular] + Na+ [cytosol] + proline [cytosol] | several | - | SLC7A6 | 14770309, 14770310
MAR05824 | isoleucine [extracellular] + Na+ [extracellular] + valine [cytosol] -> isoleucine [cytosol] + Na+ [cytosol] + valine [extracellular] | several | - | SLC7A6 | 14770309, 14770310
MAR05781 | isoleucine [cytosol] + Na+ [extracellular] + valine [extracellular] -> isoleucine [extracellular] + Na+ [cytosol] + valine [cytosol] | several | - | SLC7A6 | 14770309, 14770310
MAR05825 | isoleucine [extracellular] + Na+ [extracellular] + threonine [cytosol] -> isoleucine [cytosol] + Na+ [cytosol] + threonine [extracellular] | several | - | SLC7A6 | 14770309, 14770310
MAR05796 | isoleucine [cytosol] + Na+ [extracellular] + threonine [extracellular] -> isoleucine [extracellular] + Na+ [cytosol] + threonine [cytosol] | several | - | SLC7A6 | 14770309, 14770310
MAR05902 | isoleucine [extracellular] + lysine [cytosol] + Na+ [extracellular] -> isoleucine [cytosol] + lysine [extracellular] + Na+ [cytosol] | several | - | SLC7A6 | 14770309, 14770310
MAR05922 | isoleucine [cytosol] + lysine [extracellular] -> isoleucine [extracellular] + lysine [cytosol] | several | - | SLC7A9 and SLC7A6 and SLC3A1 | 14770309, 14770310
MAR05904 | isoleucine [extracellular] + Na+ [extracellular] + ornithine [cytosol] -> isoleucine [cytosol] + Na+ [cytosol] + ornithine [extracellular] | several | - | SLC7A6 | 14770309, 14770310
MAR05954 | isoleucine [cytosol] + ornithine [extracellular] -> isoleucine [extracellular] + ornithine [cytosol] | several | - | SLC7A9 and SLC7A6 and SLC3A1 | 14770309, 14770310
MAR09594 | chloride [extracellular] + isoleucine [extracellular] + 2 Na+ [extracellular] -> chloride [cytosol] + isoleucine [cytosol] + 2 Na+ [cytosol] | several | - | SLC6A9 or SLC6A14 | - Closed in the default model.
MAR05107 | isoleucine [cytosol] + H+ [inner mitochondria] -> H+ [mitochondria] + isoleucine [mitochondria] | several | - | - | - Closed in the default model.
MAR01464: Transport of Isoleucine, Mitochondrial | isoleucine [cytosol] <-> isoleucine [mitochondria] | several | 1.1.1.42 | - | 11004451
MAR09891: Iso-Leucine Transport by B0At3 | chloride [extracellular] + isoleucine [extracellular] + Na+ [extracellular] -> chloride [cytosol] + isoleucine [cytosol] + Na+ [cytosol] | several | - | CLTRN and SLC6A18 | - Closed in the default model.
MAR05854 | Na+ [extracellular] + ornithine [cytosol] + tryptophan [extracellular] -> Na+ [cytosol] + ornithine [extracellular] + tryptophan [cytosol] | several | - | SLC7A6 | 14770309, 14770310
MAR05942 | ornithine [extracellular] + serine [cytosol] -> ornithine [cytosol] + serine [extracellular] | several | - | SLC7A9 and SLC7A6 and SLC3A1 | 14770309, 14770310
MAR05859 | Na+ [extracellular] + ornithine [cytosol] + phenylalanine [extracellular] -> Na+ [cytosol] + ornithine [extracellular] + phenylalanine [cytosol] | several | - | SLC7A6 | 14770309, 14770310
MAR05943 | methionine [cytosol] + ornithine [extracellular] -> methionine [extracellular] + ornithine [cytosol] | several | - | SLC7A9 and SLC7A6 and SLC3A1 | 14770309, 14770310
MAR05650 | methionine [extracellular] + Na+ [extracellular] + serine [cytosol] -> methionine [cytosol] + Na+ [cytosol] + serine [extracellular] | several | - | SLC7A6 or SLC7A5 | 14770309, 14770310
MAR05635 | methionine [cytosol] + Na+ [extracellular] + serine [extracellular] -> methionine [extracellular] + Na+ [cytosol] + serine [cytosol] | several | - | SLC7A6 or SLC7A5 | 14770309, 14770310
MAR05651 | methionine [extracellular] + Na+ [extracellular] + tryptophan [cytosol] -> methionine [cytosol] + Na+ [cytosol] + tryptophan [extracellular] | several | - | SLC7A6 or SLC7A5 | 14770309, 14770310
MAR05666 | methionine [cytosol] + Na+ [extracellular] + tryptophan [extracellular] -> methionine [extracellular] + Na+ [cytosol] + tryptophan [cytosol] | several | - | SLC7A6 or SLC7A5 | 14770309, 14770310
MAR05652 | methionine [extracellular] + Na+ [extracellular] + phenylalanine [cytosol] -> methionine [cytosol] + Na+ [cytosol] + phenylalanine [extracellular] | several | - | SLC7A6 or SLC7A5 | 14770309, 14770310
MAR05681 | methionine [cytosol] + Na+ [extracellular] + phenylalanine [extracellular] -> methionine [extracellular] + Na+ [cytosol] + phenylalanine [cytosol] | several | - | SLC7A6 | 14770309, 14770310
MAR05653 | methionine [extracellular] + Na+ [extracellular] + tyrosine [cytosol] -> methionine [cytosol] + Na+ [cytosol] + tyrosine [extracellular] | several | - | SLC7A6 or SLC7A5 | 14770309, 14770310
MAR05696 | methionine [cytosol] + Na+ [extracellular] + tyrosine [extracellular] -> methionine [extracellular] + Na+ [cytosol] + tyrosine [cytosol] | several | - | SLC7A6 | 14770309, 14770310
MAR05655 | leucine [cytosol] + methionine [extracellular] + Na+ [extracellular] -> leucine [extracellular] + methionine [cytosol] + Na+ [cytosol] | several | - | SLC7A6 or SLC7A5 | 14770309, 14770310
MAR05725 | leucine [extracellular] + Na+ [extracellular] + serine [cytosol] -> leucine [cytosol] + Na+ [cytosol] + serine [extracellular] | several | - | SLC7A6 | 14770309, 14770310
MAR05640 | leucine [cytosol] + Na+ [extracellular] + serine [extracellular] -> leucine [extracellular] + Na+ [cytosol] + serine [cytosol] | several | - | SLC7A6 or SLC7A5 | 14770309, 14770310
MAR05726 | leucine [extracellular] + methionine [cytosol] + Na+ [extracellular] -> leucine [cytosol] + methionine [extracellular] + Na+ [cytosol] | several | - | SLC7A6 | 14770309, 14770310
MAR05670 | leucine [cytosol] + Na+ [extracellular] + tryptophan [extracellular] -> leucine [extracellular] + Na+ [cytosol] + tryptophan [cytosol] | several | - | SLC7A6 or SLC7A5 | 14770309, 14770310
MAR05727 | leucine [extracellular] + Na+ [extracellular] + tryptophan [cytosol] -> leucine [cytosol] + Na+ [cytosol] + tryptophan [extracellular] | several | - | SLC7A6 | 14770309, 14770310
MAR05685 | leucine [cytosol] + Na+ [extracellular] + phenylalanine [extracellular] -> leucine [extracellular] + Na+ [cytosol] + phenylalanine [cytosol] | several | - | SLC7A6 | 14770309, 14770310
MAR05728 | leucine [extracellular] + Na+ [extracellular] + phenylalanine [cytosol] -> leucine [cytosol] + Na+ [cytosol] + phenylalanine [extracellular] | several | - | SLC7A6 | 14770309, 14770310
MAR05700 | leucine [cytosol] + Na+ [extracellular] + tyrosine [extracellular] -> leucine [extracellular] + Na+ [cytosol] + tyrosine [cytosol] | several | - | SLC7A6 | 14770309, 14770310
MAR05729 | leucine [extracellular] + Na+ [extracellular] + tyrosine [cytosol] -> leucine [cytosol] + Na+ [cytosol] + tyrosine [extracellular] | several | - | SLC7A6 | 14770309, 14770310
MAR05746 | leucine [cytosol] + Na+ [extracellular] + proline [extracellular] -> leucine [extracellular] + Na+ [cytosol] + proline [cytosol] | several | - | SLC7A6 | 14770309, 14770310
MAR05731 | leucine [extracellular] + Na+ [extracellular] + proline [cytosol] -> leucine [cytosol] + Na+ [cytosol] + proline [extracellular] | several | - | SLC7A6 | 14770309, 14770310
MAR05776 | leucine [cytosol] + Na+ [extracellular] + valine [extracellular] -> leucine [extracellular] + Na+ [cytosol] + valine [cytosol] | several | - | SLC7A6 | 14770309, 14770310
MAR05733 | leucine [extracellular] + Na+ [extracellular] + valine [cytosol] -> leucine [cytosol] + Na+ [cytosol] + valine [extracellular] | several | - | SLC7A6 | 14770309, 14770310
MAR05791 | leucine [cytosol] + Na+ [extracellular] + threonine [extracellular] -> leucine [extracellular] + Na+ [cytosol] + threonine [cytosol] | several | - | SLC7A6 | 14770309, 14770310
MAR05734 | leucine [extracellular] + Na+ [extracellular] + threonine [cytosol] -> leucine [cytosol] + Na+ [cytosol] + threonine [extracellular] | several | - | SLC7A6 | 14770309, 14770310
MAR05916 | leucine [cytosol] + lysine [extracellular] -> leucine [extracellular] + lysine [cytosol] | several | - | SLC7A9 and SLC7A6 and SLC3A1 | 14770309, 14770310
MAR05874 | leucine [extracellular] + Na+ [extracellular] + ornithine [cytosol] -> leucine [cytosol] + Na+ [cytosol] + ornithine [extracellular] | several | - | SLC7A6 | 14770309, 14770310
MAR05948 | leucine [cytosol] + ornithine [extracellular] -> leucine [extracellular] + ornithine [cytosol] | several | - | SLC7A9 and SLC7A6 and SLC3A1 | 14770309, 14770310
MAR09595 | chloride [extracellular] + leucine [extracellular] + 2 Na+ [extracellular] -> chloride [cytosol] + leucine [cytosol] + 2 Na+ [cytosol] | several | - | SLC6A9 or SLC6A14 | - Closed in the default model.
MAR05109 | leucine [cytosol] + H+ [inner mitochondria] -> H+ [mitochondria] + leucine [mitochondria] | several | - | - | - Closed in the default model.
MAR01480: Transport of L-Leucine, Mitochondrial | leucine [cytosol] <-> leucine [mitochondria] | several | 1.1.1.28 | - | 11004451
MAR06859: Transport of 3, 4-Dihydroxy-L-Phenylalanine by Lat1 in Association with 4F2Hc, Across the Apical Surface of the Membranes | L-dopa [extracellular] + leucine [cytosol] -> L-dopa [cytosol] + leucine [extracellular] | several | - | SLC7A5 and SLC3A2 | 19035290, 12634921, 11901210
MAR08081 | L-dopa [cytosol] -> L-dopa [extracellular] | several | - | SLC16A10 | - Closed in the default model.
MAR09403: Transport of L-Kynurenine | leucine [cytosol] + kynurenine [extracellular] <-> kynurenine [cytosol] + leucine [extracellular] | several | 5.1.3.1 | SLC43A1 | -
MAR09274: Transport of L-Kynurenine | kynurenine [extracellular] <-> kynurenine [cytosol] | several | - | SLC43A1 or SLC43A2 | -
MAR09402: Transport of L-Kynurenine | phenylalanine [cytosol] + kynurenine [extracellular] <-> kynurenine [cytosol] + phenylalanine [extracellular] | several | - | SLC7A8 | -
MAR05319 | Na+ [extracellular] + phenylalanine [extracellular] -> Na+ [cytosol] + phenylalanine [cytosol] | several | - | SLC7A2 or SLC38A1 or SLC38A2 or SLC38A4 or SLC7A1 or SLC7A3 or SLC6A19 or SLC6A14 | - Closed in the default model.
MAR05082 | phenylalanine [cytosol] -> phenylalanine [extracellular] | several | - | (SLC7A8 and SLC3A2) or SLC7A2 or SLC7A5 or SLC16A10 or SLC36A1 or SLC7A1 or SLC43A1 or SLC7A7 or SLC7A3 or SLC43A2 | 12930836, 16288981, 911815, 10049700, 10574970, 11389679, 11557028, 11564694, 12824232, 14574404 Closed in the default model.
MAR05502 | phenylalanine [cytosol] + serine [extracellular] <-> phenylalanine [extracellular] + serine [cytosol] | several | - | SLC7A5 | 14770309, 14770310
MAR05523 | phenylalanine [cytosol] + tryptophan [extracellular] <-> phenylalanine [extracellular] + tryptophan [cytosol] | several | - | SLC7A5 | 14770309, 14770310
MAR05533 | phenylalanine [cytosol] + tyrosine [extracellular] <-> phenylalanine [extracellular] + tyrosine [cytosol] | several | - | SLC7A5 or ABCA1 | 14770309, 14770310
MAR05536 | phenylalanine [cytosol] + proline [extracellular] <-> phenylalanine [extracellular] + proline [cytosol] | several | - | SLC7A5 or ABCA1 | 14770309, 14770310
MAR05538 | phenylalanine [cytosol] + valine [extracellular] <-> phenylalanine [extracellular] + valine [cytosol] | several | - | SLC7A5 or ABCA1 | 14770309, 14770310
MAR05539 | phenylalanine [cytosol] + threonine [extracellular] <-> phenylalanine [extracellular] + threonine [cytosol] | several | - | SLC7A5 or ABCA1 | 14770309, 14770310
MAR05680 | Na+ [extracellular] + phenylalanine [extracellular] + serine [cytosol] -> Na+ [cytosol] + phenylalanine [cytosol] + serine [extracellular] | several | - | SLC7A6 | 14770309, 14770310
MAR05637 | Na+ [extracellular] + phenylalanine [cytosol] + serine [extracellular] -> Na+ [cytosol] + phenylalanine [extracellular] + serine [cytosol] | several | - | SLC7A6 or SLC7A5 | 14770309, 14770310
MAR05682 | Na+ [extracellular] + phenylalanine [extracellular] + tryptophan [cytosol] -> Na+ [cytosol] + phenylalanine [cytosol] + tryptophan [extracellular] | several | - | SLC7A6 | 14770309, 14770310
MAR05667 | Na+ [extracellular] + phenylalanine [cytosol] + tryptophan [extracellular] -> Na+ [cytosol] + phenylalanine [extracellular] + tryptophan [cytosol] | several | - | SLC7A6 or SLC7A5 | 14770309, 14770310
MAR05683 | Na+ [extracellular] + phenylalanine [extracellular] + tyrosine [cytosol] -> Na+ [cytosol] + phenylalanine [cytosol] + tyrosine [extracellular] | several | - | SLC7A6 | 14770309, 14770310